Lipopolysaccharide biosynthesis in Dichelobacter nodosus (strain VCS1703A)
Subsystem of Path2Models BMID000000140863, a genome-scale metabolic model of Dichelobacter nodosus (strain VCS1703A). It holds 16 reactions and 20 genes.
The model assigns no subsystems; reactions are grouped by the KEGG pathway of their KEGG reaction, so a group may be only a fragment of its pathway. Arrows are two-way because the pipeline did not curate directions.

1. D-glycero-beta-D-manno-heptose-7-phosphate aldose-ketose-isomerase, EC 5.3.1.28
   sedoheptulose 7-phosphate(2-) <-> D-glycero-beta-D-manno-heptose 7-phosphate  (intracellular)
   Genes: DNO_RS01405

2. ATP:D-glycero-beta-D-manno-heptose 7-phosphate 1-phosphotransferase, EC 2.7.1.167
   H(+) + D-glycero-beta-D-manno-heptose 1,7-bisphosphate + ADP <-> D-glycero-beta-D-manno-heptose 7-phosphate + ATP  (intracellular)
   Genes: hldE

3. ATP:D-glycero-beta-D-manno-heptose 1-phosphate adenylyltransferase, EC 2.7.7.70
   H(+) + D-glycero-beta-D-manno-heptose 1-phosphate + ATP <-> diphosphate(3-) + ADP-D-glycero-D-manno-heptose(2-)  (intracellular)
   Genes: hldE

4. CTP:3-deoxy-D-manno-octulosonate cytidylyltransferase, EC 2.7.7.38
   H(+) + diphosphate(3-) + CMP-3-deoxy-D-manno-octulosonate <-> CTP(3-) + 3-deoxy-D-manno-octulosonate  (intracellular)
   Genes: kdsB or MetaCyc_GHHS_304_MONOMER

5. 3-Deoxy-D-manno-octulosonate-8-phosphate 8-phosphohydrolase, EC 3.1.3.45
   phosphate + 3-deoxy-D-manno-octulosonate <-> 8-phosphonato-3-deoxy-D-manno-oct-2-ulosonate(3-) + H2O  (intracellular)

6. phosphoenolpyruvate:D-arabinose-5-phosphate C-(1-carboxyvinyl)transferase (phosphate-hydrolysing, 2-carboxy-2-oxoethyl-forming), EC 2.5.1.55, 4.1.2.16
   D-arabinose 5-phosphate + H2O + phosphoenolpyruvate <-> 8-phosphonato-3-deoxy-D-manno-oct-2-ulosonate(3-) + phosphate  (intracellular)
   Genes: kdsA or MetaCyc_GHHS_361_MONOMER

7. R05146, EC 2.3.1.-
   (KDO)2-(lauroyl)-lipid IVA + holo-[acyl-carrier protein] <-> a dodecanoyl-[acp] + (KDO)2-lipid IVA  (intracellular)
   Genes: DNO_RS04915 or MetaCyc_GHHS_995_MONOMER

8. CMP-3-deoxy-D-manno-oct-2-ulosonate:(KDO)-lipid IVA 3-deoxy-D-manno-oct-2-ulosonate transferase, EC 2.4.99.13
   H(+) + CMP + (KDO)2-lipid IVA <-> (KDO)-lipid IVA + CMP-3-deoxy-D-manno-octulosonate  (intracellular)
   Genes: DNO_RS06390 or MetaCyc_GHHS_1293_MONOMER

9. CMP-3-deoxy-D-manno-oct-2-ulosonate:lipid IVA 3-deoxy-D-manno-oct-2-ulosonate transferase, EC 2.4.99.12
   H(+) + (KDO)-lipid IVA + CMP <-> lipid IVA(4-) + CMP-3-deoxy-D-manno-octulosonate  (intracellular)
   Genes: DNO_RS06390 or MetaCyc_GHHS_1293_MONOMER

10. ATP:2,3,2',3'-tetrakis(3-hydroxytetradecanoyl)-D-glucosaminyl-beta-D-1,6-glucosaminyl-alpha-phosphate 4-O'-phosphotransferase, EC 2.7.1.130
   H(+) + lipid IVA(4-) + ADP <-> lipid A disaccharide + ATP  (intracellular)
   Genes: lpxK or MetaCyc_GHHS_840_MONOMER

11. UDP-2,3-bis(3-hydroxytetradecanoyl)glucosamine:2,3-bis-(3-hydroxytetradecanoyl)-alpha-D-glucosaminyl-1-phosphate 2,3-bis(3-hydroxytetradecanoyl)-glucosaminyltransferase, EC 2.4.1.182
   H(+) + lipid A disaccharide + UDP <-> UDP-2,3-bis(3-hydroxytetradecanoyl)-D-glucosamine(2-) + lipid X(2-)  (intracellular)
   Genes: lpxB or MetaCyc_GHHS_686_MONOMER

12. UDP-2,3-bis[(3R)-3-hydroxymyristoyl]-alpha-D-glucosamine 2,3-bis[(3R)-3-hydroxymyristoyl]-beta-D-glucosaminyl 1-phosphate phosphohydrolase, EC 3.6.1.54
   2 H(+) + lipid X(2-) + UMP(2-) <-> UDP-2,3-bis(3-hydroxytetradecanoyl)-D-glucosamine(2-) + H2O  (intracellular)
   Genes: DNO_RS01010 or MetaCyc_GHHS_211_MONOMER

13. (3R)-3-hydroxymyristoyl-[acyl-carrier protein]:UDP-3-O-[(3R)-3-hydroxymyristoyl]-alpha-D-glucosamine N-acetyltransferase, EC 2.3.1.191
   UDP-2,3-bis(3-hydroxytetradecanoyl)-D-glucosamine(2-) + holo-[acyl-carrier protein] <-> (3R)-3-Hydroxytetradecanoyl-[acyl-carrier protein] + UDP-3-O-[(3R)-3-hydroxytetradecanoyl]-D-glucosamine(1-)  (intracellular)
   Genes: lpxD

14. (R)-3-Hydroxytetradecanoly-[acyl-carrier-protein]:UDP-N-acetyl-glucosamine 3-O-(3-hydroxytetradecanoyl)transferase, EC 2.3.1.129
   UDP-3-O-[(3R)-3-hydroxytetradecanoyl]-N-acetyl-alpha-D-glucosamine + holo-[acyl-carrier protein] <-> (3R)-3-Hydroxytetradecanoyl-[acyl-carrier protein] + UDP-N-acetyl-alpha-D-glucosamine(2-)  (intracellular)
   Genes: lpxA

15. UDP-3-O-[(3R)-3-hydroxymyristoyl]-N-acetylglucosamine amidohydrolase, EC 3.5.1.108
   H2O + UDP-3-O-[(3R)-3-hydroxytetradecanoyl]-N-acetyl-alpha-D-glucosamine <-> UDP-3-O-[(3R)-3-hydroxytetradecanoyl]-D-glucosamine(1-) + acetate  (intracellular)
   Genes: lpxC or MetaCyc_GHHS_972_MONOMER

16. D-glycero-alpha-D-manno-heptose 7-phosphate aldose-ketose-isomerase, EC 5.3.1.28
   sedoheptulose 7-phosphate(2-) <-> D-glycero-alpha-D-manno-heptose 7-phosphate  (intracellular)
   Genes: DNO_RS01405